One subsystem of AGORA2 Edwardsiella tarda C07 087, a genome-scale metabolic model of Edwardsiella tarda C07 087, version 2.01: 13 reactions and 14 genes.

1. acetyl-CoA C-acyltransferase (butanoyl-CoA) (r), EC 2.3.1.16
   Acetyl-CoA + Butanoyl-CoA <=> 3-Oxohexanoyl-CoA + Coenzyme A  (cytosol)
   Genes: (ETAC_RS10050 or ETAC_RS09230) or (WP_015461649.1 or ETAC_RS10050 or WP_015461789.1 or ETAC_RS09230)

2. acetyl-CoA C-acyltransferase (hexanoyl-CoA) (r), EC 2.3.1.16
   Acetyl-CoA + Hexanoyl-CoA (n-C6:0CoA) <=> 3-Oxooctanoyl-CoA + Coenzyme A  (cytosol)
   Genes: ETAC_RS10050 or ETAC_RS09230

3. acetyl-CoA C-acyltransferase (octanoyl-CoA) (r), EC 2.3.1.16
   Acetyl-CoA + Octanoyl-CoA (n-C8:0CoA) <=> 3-Oxodecanoyl-CoA + Coenzyme A  (cytosol)
   Genes: ETAC_RS10050 or ETAC_RS09230

4. acetyl-CoA C-acyltransferase (decanoyl-CoA) (r), EC 2.3.1.16
   Acetyl-CoA + Decanoyl-CoA (n-C10:0CoA) <=> 3-Oxododecanoyl-CoA + Coenzyme A  (cytosol)
   Genes: ETAC_RS09230 or ETAC_RS10050

5. acetyl-CoA C-acyltransferase (dodecanoyl-CoA) (r), EC 2.3.1.16
   Acetyl-CoA + Dodecanoyl-CoA (n-C12:0CoA) <=> 3-Oxotetradecanoyl-CoA + Coenzyme A  (cytosol)
   Genes: ETAC_RS10050 or ETAC_RS09230

6. acetyl-CoA C-acyltransferase (tetradecanoyl-CoA) (r), EC 2.3.1.16
   Acetyl-CoA + Tetradecanoyl-CoA (n-C14:0CoA) <=> 3-oxopalmitoyl-CoA(4-) + Coenzyme A  (cytosol)
   Genes: ETAC_RS09230 or ETAC_RS10050

7. O-Acylcarnitine acylhydrolase
   Water + O-Acylcarnitine <=> R total + L-Carnitine + proton  (cytosol)
   Genes: pgl [WP_012848303.1]

8. crotonobetainyl-CoA: carnitine CoA transferase, EC 2.8.3.21
   L-Carnitine + crotonobetainyl-CoA <=> L-Carnitinyl-CoA + crotonobetaine  (cytosol)
   Genes: ETAC_RS12775

9. Acetyl Coenzyme A Acp Transacylase, EC 2.3.1.38
   acyl carrier protein + Acetyl-CoA <=> Acetyl-ACP + Coenzyme A  (cytosol)
   Genes: (ETAC_RS09955 and ETAC_RS09935) or L1P05_RS12410 [WP_012849421.1]

10. Butyrobetainyl-CoA conversion to crotonobetainyl-CoA
   gamma-butyrobetainyl-CoA + Nicotinamide adenine dinucleotide <=> crotonobetainyl-CoA + proton + Nicotinamide adenine dinucleotide - reduced  (cytosol)

11. Malonyl Coenzyme A-Acp Transacylase, EC 2.3.1.85
   acyl carrier protein + Malonyl-CoA <=> Coenzyme A + Malonyl-[acyl-carrier protein]  (cytosol)
   Genes: fabD [WP_012848934.1] or ETAC_RS09950

12. Palmitoyl-CoA:retinol O-acyltransferase
   O2 + Palmitoyl-CoA (n-C16:0CoA) + All-trans-Retinol => Retinyl Palmitate + Coenzyme A + Water  (cytosol)
   Genes: ETAC_RS11285 or WP_015461927.1

13. (5-Glutamyl)-Peptide:Amino-Acid 5-Glutamyltransferase Arachidonic Acid Metabolism, EC 3.4.19.14
   Water + leukotriene C4(2-) <=> L-glutamate + Leukotriene D4  (cytosol)
   Genes: WP_015461313.1

Subsystem: Fatty acid oxidation